Generated from BioCyc Pathway/Genome Database (djinnome/ecol316435-wgscyc): glycerol-3-phosphate to cytochrome bo oxidase electron transfer
Organism: an organism or community that the file does not name
3 reactions.
The model file names no subsystems; reactions are grouped by the subsystem or pathway that their identifiers have in BiGG, VMH, KEGG or MetaCyc, so a group may be only a fragment of its pathway.

- sn-glycerol-3-phosphate: C3H7O6P [CCO-IN] + an ubiquinone: [CCO-CYTOSOL] => dihydroxyacetone phosphate: C3H5O6P [CCO-IN] + an ubiquinol: [CCO-CYTOSOL]. glycerol-3-phosphate dehydrogenase (ubiquinone-8), no gene assigned.
- sn-glycerol-3-phosphate: C3H7O6P + ubiquinone-8: C49H74O4 <=> ubiquinol-8: C49H76O4 + dihydroxyacetone phosphate: C3H5O6P in the CCO-CYTOSOL. glycerol-3-phosphate dehydrogenase (ubiquinone-8), no gene assigned.
- an electron-transfer-related quinone: [CCO-CYTOSOL] + sn-glycerol-3-phosphate: C3H7O6P [CCO-IN] => an electron-transfer-related quinol: [CCO-CYTOSOL] + dihydroxyacetone phosphate: C3H5O6P [CCO-IN]. glycerol-3-phosphate dehydrogenase (ubiquinone-8), no gene assigned.